One subsystem of Path2Models BMID000000142094, a genome-scale metabolic model of Bacillus subtilis QB928: 27 reactions and 19 genes.
The model assigns no subsystems; reactions are grouped by the KEGG pathway of their KEGG reaction, so a group may be only a fragment of its pathway. Arrows are two-way because the pipeline did not curate directions.

1. dihydrofolate:NAD+ oxidoreductase, EC 1.5.1.3
   H(+) + NADH(2-) + folate ⇌ dihydrofolate(2-) + NAD(+)  (intracellular)
   Genes: B657_21810
   KEGG R02235

2. 5,6,7,8-tetrahydrofolate:NAD+ oxidoreductase, EC 1.5.1.3
   H(+) + NADH(2-) + dihydrofolate(2-) ⇌ (6S)-5,6,7,8-tetrahydrofolate + NAD(+)  (intracellular)
   Genes: B657_21810
   KEGG R00936

3. 5,6,7,8-tetrahydrofolate:NAD+ oxidoreductase, EC 1.5.1.3
   2 H(+) + 2 NADH(2-) + folate ⇌ (6S)-5,6,7,8-tetrahydrofolate + 2 NAD(+)  (intracellular)
   Genes: B657_21810
   KEGG R00937

4. 5,6,7,8-tetrahydrofolate:NADP+ oxidoreductase, EC 1.5.1.3
   H(+) + dihydrofolate(2-) + NADPH ⇌ NADP(+) + (6S)-5,6,7,8-tetrahydrofolate  (intracellular)
   Genes: B657_21810
   KEGG R00939

5. dihydrofolate:NADP+ oxidoreductase, EC 1.5.1.3
   H(+) + NADPH + folate ⇌ dihydrofolate(2-) + NADP(+)  (intracellular)
   Genes: B657_21810
   KEGG R02236

6. 7,8-dihydropteroate:L-glutamate ligase (ADP-forming), EC 6.3.2.12, 6.3.2.17
   H(+) + dihydrofolate(2-) + ADP + phosphate ⇌ ATP + L-glutamate + 7,8-dihydropteroate  (intracellular)
   Genes: B657_28080
   KEGG R02237

7. 2-amino-4-hydroxy-6-hydroxymethyl-7,8-dihydropteridine-diphosphate:4-aminobenzoate 2-amino-4-hydroxydihydropteridine-6-methenyltransferase, EC 2.5.1.15
   2-Amino-4-hydroxy-6-hydroxymethyl-7,8-dihydropteridine diphosphate + 4-aminobenzoate ⇌ diphosphate(3-) + 7,8-dihydropteroate  (intracellular)
   Genes: B657_00770
   KEGG R03067

8. 2-amino-4-hydroxy-6-hydroxymethyl-7,8-dihydropteridine:4-aminobenzoate 2-amino-4-hydroxydihydropteridine-6-methenyltransferase, EC 2.5.1.15
   H2O + 7,8-dihydropteroate ⇌ 4-aminobenzoate + 2-amino-6-(hydroxymethyl)-7,8-dihydropteridin-4-ol  (intracellular)
   Genes: B657_00770
   KEGG R03066

9. ATP:2-amino-4-hydroxy-6-hydroxymethyl-7,8-dihydropteridine 6'-pyrophosphotransferase, EC 2.7.6.3
   H(+) + 2-Amino-4-hydroxy-6-hydroxymethyl-7,8-dihydropteridine diphosphate + AMP ⇌ ATP + 2-amino-6-(hydroxymethyl)-7,8-dihydropteridin-4-ol  (intracellular)
   Genes: B657_00790
   KEGG R03503

10. 2-amino-4-hydroxy-6-(D-erythro-1,2,3-trihydroxypropyl)-7,8-dihydropteridine glycolaldehyde-lyase, EC 4.1.2.25
   7,8-dihydroneopterin ⇌ glycolaldehyde + 2-amino-6-(hydroxymethyl)-7,8-dihydropteridin-4-ol  (intracellular)
   Genes: B657_00780
   KEGG R03504

11. 4-amino-4-deoxychorismate pyruvate-lyase, EC 4.1.3.38
   H(+) + pyruvate + 4-aminobenzoate ⇌ 4-amino-4-deoxychorismate(1-)  (intracellular)
   Genes: B657_00760
   KEGG R05553

12. chorismate:L-glutamine aminotransferase, EC 2.6.1.85
   chorismate(2-) + L-glutamine zwitterion ⇌ 4-amino-4-deoxychorismate(1-) + L-glutamate  (intracellular)
   Genes: B657_00740
   KEGG R01716

13. Tetrahydrofolyl-[Glu](n):L-glutamate gamma-ligase (ADP-forming), EC 6.3.2.17
   Tetrahydrofolyl-[Glu](n) + ATP + L-glutamate ⇌ Tetrahydrofolyl-[Glu](n) + ADP + phosphate  (intracellular)
   Genes: B657_28080
   KEGG R04241

14. Tetrahydrofolate:L-glutamate gamma-ligase (ADP-forming), EC 6.3.2.17
   ATP + (6S)-5,6,7,8-tetrahydrofolate + L-glutamate ⇌ a tetrahydrofolate-glutamate + ADP + phosphate  (intracellular)
   Genes: B657_28080
   KEGG R00942

15. GTP 8,9-lyase (cyclic pyranopterin monophosphate-forming), EC 4.1.99.18
   H2O + GTP ⇌ diphosphate(3-) + cyclic pyranopterin monophosphate hydrate  (intracellular)
   Genes: B657_05960 or B657_36700
   KEGG R09394

16. R09395
   cyclic pyranopterin monophosphate hydrate + 2 a sulfur acceptor ⇌ Molybdopterin  (intracellular)
   Genes: B657_14300 or B657_14310
   KEGG R09395

17. 5,6,7,8-tetrahydrofolate:NADP+ oxidoreductase, EC 1.5.1.3
   2 H(+) + 2 NADPH + folate ⇌ 2 NADP(+) + (6S)-5,6,7,8-tetrahydrofolate  (intracellular)
   Genes: B657_21810
   KEGG R00940

18. 7-aminomethyl-7-carbaguanine:NADP+ oxidoreductase, EC 1.7.1.13
   3 H(+) + 7-cyano-7-deazaguanine + 2 NADPH ⇌ 7-ammoniomethyl-7-deazaguanine + 2 NADP(+)  (intracellular)
   Genes: B657_13750
   KEGG R07605

19. GTP 8,9-hydrolase, EC 3.5.4.16
   H(+) + H2O + GTP ⇌ Formamidopyrimidine nucleoside triphosphate  (intracellular)
   Genes: B657_22780
   KEGG R00428

20. formamidopyrimidine nucleoside triphosphate amidohydrolase, EC 3.5.4.16
   H2O + Formamidopyrimidine nucleoside triphosphate ⇌ 2 H(+) + formate + triaminopyrimidine triphosphate  (intracellular)
   Genes: B657_22780
   KEGG R05046

21. 2,5-Diaminopyrimidine nucleoside triphosphate mutase, EC 3.5.4.16
   H(+) + triaminopyrimidine triphosphate ⇌ 2,5-Diamino-6-(5'-triphosphoryl-3',4'-trihydroxy-2'-oxopentyl)- amino-4-oxopyrimidine  (intracellular)
   Genes: B657_22780
   KEGG R05048

22. 2-Amino-4-hydroxy-6-(erythro-1,2,3-trihydroxypropyl) dihydropteridine triphosphate hydrolase, EC 3.5.4.16
   H(+) + H2O + 7,8-dihydroneopterin 3'-triphosphate(4-) ⇌ 2,5-Diamino-6-(5'-triphosphoryl-3',4'-trihydroxy-2'-oxopentyl)- amino-4-oxopyrimidine  (intracellular)
   Genes: B657_22780
   KEGG R04639

23. 7-carboxy-7-carbaguanine:ammonia ligase (ADP-forming), EC 6.3.4.20
   H(+) + H2O + 7-cyano-7-deazaguanine + ADP + phosphate ⇌ NH4(+) + ATP + 7-carboxy-7-deazaguanine  (intracellular)
   Genes: B657_13720
   KEGG R09978

24. 6-carboxy-5,6,7,8-tetrahydropterin ammonia-lyase, EC 4.3.99.3
   H(+) + 6-carboxy-5,6,7,8-tetrahydropterin ⇌ NH4(+) + 7-carboxy-7-deazaguanine  (intracellular)
   Genes: B657_13740
   KEGG R10002

25. 2-Amino-4-hydroxy-6-(erythro-1,2,3-trihydroxypropyl) dihydropteridine triphosphate phosphohydrolase (alkaline optimum), EC 3.1.3.1
   3 H2O + 7,8-dihydroneopterin 3'-triphosphate(4-) ⇌ 2 H(+) + 3 phosphate + 7,8-dihydroneopterin  (intracellular)
   Genes: B657_02620 or B657_05740 or B657_09410
   KEGG R04620

26. 2-amino-4-hydroxy-6-(erythro-1,2,3-trihydroxypropyl) dihydropteridine triphosphate lyase, EC 4.2.3.12
   H(+) + triphosphate(4-) + 6-pyruvoyl-5,6,7,8-tetrahydropterin ⇌ H(+) + 7,8-dihydroneopterin 3'-triphosphate(4-)  (intracellular)
   Genes: B657_13730
   KEGG R04286

27. 7,8-dihydroneopterin 3'-triphosphate acetaldehyde-lyase (6-carboxy-5,6,7,8-tetrahydropterin and triphosphate-forming), EC 4.1.2.50
   H(+) + H2O + 7,8-dihydroneopterin 3'-triphosphate(4-) ⇌ 2 H(+) + 6-carboxy-5,6,7,8-tetrahydropterin + triphosphate(4-) + acetaldehyde  (intracellular)
   Genes: B657_13730
   KEGG R09959

Subsystem: Folate biosynthesis